AGORA 1.03 Bacteroides pyogenes DSM20611: Pyrimidine catabolism
Organism: Bacteroides pyogenes DSM20611
10 reactions and 9 genes.

1. DCMP Deaminase, EC 3.5.4.12
   dCMP + Water + proton <=> dUMP + Ammonium  (cytosol)
   Genes: g.207059.CDS.1217

2. 5-Nucleotidase (dUMP), EC 3.1.3.5, 3.1.3.89
   dUMP + Water => Deoxyuridine + hydrogenphosphate  (cytosol)
   Genes: (g.207059.CDS.2140 or g.207059.CDS.1596 or g.207059.CDS.1146) or g.207059.CDS.930

3. dCTP aminohydrolase (dUMP-forming)
   dCTP + 2 Water => dUMP + Ammonium + Diphosphate  (cytosol)
   Genes: g.207059.CDS.86

4. DUTP Diphosphatase, EC 3.6.1.-, 3.6.1.23, 3.6.1.9
   dUTP + Water => dUMP + proton + Diphosphate  (cytosol)
   Genes: g.207059.CDS.1094 or g.207059.CDS.938

5. 5-Nucleotidase (UMP), EC 3.1.3.5
   Water + UMP => hydrogenphosphate + Uridine  (cytosol)
   Genes: g.207059.CDS.2140 or g.207059.CDS.1146 or g.207059.CDS.1596

6. 5-Nucleotidase (dCMP), EC 3.1.3.5, 3.1.3.89
   dCMP + Water => Deoxycytidine + hydrogenphosphate  (cytosol)
   Genes: g.207059.CDS.1146 or g.207059.CDS.1596 or g.207059.CDS.2140

7. Deoxycytidine Deaminase, EC 3.5.4.5
   Deoxycytidine + Water + proton => Deoxyuridine + Ammonium  (cytosol)
   Genes: g.207059.CDS.86 or g.207059.CDS.157

8. 5-Nucleotidase (CMP), EC 3.1.3.5, 3.1.3.91
   CMP + Water => Cytidine + hydrogenphosphate  (cytosol)
   Genes: g.207059.CDS.1596 or g.207059.CDS.1146 or g.207059.CDS.2140

9. Cytidine Deaminase, EC 3.5.4.5
   Cytidine + Water + proton => Ammonium + Uridine  (cytosol)
   Genes: g.207059.CDS.86 or g.207059.CDS.157

10. 5-Nucleotidase (dTMP), EC 3.1.3.35, 3.1.3.5, 3.1.3.89
   dTMP + Water => hydrogenphosphate + Thymidine  (cytosol)
   Genes: g.207059.CDS.2140 or g.207059.CDS.1146 or g.207059.CDS.1596

Genes: g.207059.CDS.86, g.207059.CDS.157, g.207059.CDS.1217, g.207059.CDS.1094, g.207059.CDS.938, g.207059.CDS.2140, g.207059.CDS.1596, g.207059.CDS.1146, g.207059.CDS.930